Steroid hormone biosynthesis in Synechocystis sp. PCC 6803
Subsystem of Path2Models BMID000000140469, a genome-scale metabolic model of Synechocystis sp. PCC 6803. It holds 3 reactions and 2 genes.
The model assigns no subsystems; reactions are grouped by the KEGG pathway of their KEGG reaction, so a group may be only a fragment of its pathway. Arrows are two-way because the pipeline did not curate directions.

1. Androsterone:NADP+ oxidoreductase (MNXR5672_i), EC 1.1.1.209, 1.1.1.213, 1.1.1.50
   H(+) + 5alpha-androstane-3,17-dione + NADPH ⇌ NADP(+) + androsterone  (intracellular)
   Genes: MetaCyc_GJOT_1851_MONOMER
   KEGG R02477

2. Testosterone:NADP+ 17-oxidoreductase (MNXR3030_i), EC 1.1.1.239, 1.1.1.51, 1.1.1.62, 1.1.1.63, 1.1.1.64
   H(+) + androstenedione + NADPH ⇌ testosterone + NADP(+)  (intracellular)
   Genes: MetaCyc_GJOT_1984_MONOMER
   KEGG R01838

3. Pregnenolone:NAD+ 3-oxidoreductase (MNXR3037_i), EC 1.1.1.145, 1.1.1.51, 5.3.3.1
   H(+) + NADH(2-) + progesterone ⇌ pregnenolone + NAD(+)  (intracellular)
   Genes: MetaCyc_GJOT_1984_MONOMER
   KEGG R02216